# Folate transport and metabolism - Lactococcus garvieae ATCC 49156
KEGG pathway lgr04981
Organism: Lactococcus garvieae ATCC 49156 (Prokaryotes > Bacteria > Bacilli > Lactococcus)
Genes are placed on KEGG's reference pathway by orthology. The organism may not use every step.
Class: Organismal Systems > Digestive system

[Genes]
LCGT_0083: conserved hypothetical protein [K01934; EC 6.3.3.2]
LCGT_1032: dihydropholate reductase [K00287; EC 1.5.1.3]
LCGT_1527: serine hydroxymethyltransferase [K00600; EC 2.1.2.1]
LCGT_1187: thymidylate synthase [K00560; EC 2.1.1.45]
